AGORA2 Streptococcus oralis SK10: Reactions with no subsystem
Organism: Streptococcus oralis SK10
12 reactions and 11 genes.

- ADP [cytosol] + 4 H+ [extracellular space] + phosphate [cytosol] => ATP [cytosol] + H2O [cytosol] + 3 H+ [cytosol]. ATP synthase (four protons for one ATP) (EC 3.6.3.14), encoded by HMPREF1113_RS07975 and HMPREF1113_RS07955 and unknown gene and HMPREF1113_RS07970 and HMPREF1113_RS07960 and unknown genes and HMPREF1113_RS07965. MetaNetX MNXR81785.
- 2 Fe2+ + H+ + NAD+ <=> 2 Fe3+ + NADH in the cytosol. Fe2 NAD oxidoreductase, encoded by HMPREF1113_RS02990. MetaNetX MNXR7459.
- 0.0079397 10-Formyltetrahydrofolate + 0.0079397 2-Demethylmenaquinone 8 + 0.0079397 5-Methyltetrahydrofolate + 0.0079397 acyl carrier protein + 0.0018061 Peptidoglycan polymer (n subunits) + 0.0079397 Adenosylcobalamin + 0.0018061 Anteisoheptadecanoyllipoteichoic acid (n=24), linked, unsubstituted + 0.0018061 Anteisoheptadecanoyllipoteichoic acid (n=24), linked, N-acetyl-D-glucosamine + 0.0018061 Anteisoheptadecanoyllipoteichoic acid (n=24), linked, D-alanine substituted + 0.0018061 Anteisoheptadecanoyllipoteichoic acid (n=24), linked, glucose substituted + 0.26756 L-alanine + 0.0079397 S-Adenosyl-L-methionine + 0.1934 L-arginine + 0.14833 L-asparagine + 0.14833 L-aspartate + 41.2914 ATP + 0.0079397 calcium(2+) + 0.0079397 Chloride + 0.0085871 cardiolipin (tetraoctadecanoyl, n-C18:0) + 0.0085871 cardiolipin (14-methyl-hexadecanoyl, anteiso-C17) + 0.0085871 cardiolipin (15-methyl-hexadecanoyl, iso-C17) + 0.0079397 CoA + 0.0079397 Co2+ + 0.026124 CTP + 0.0079397 Cu2+ + 0.056954 L-cysteine + 0.015776 dATP + 0.0111 dCTP + 0.0111 dGTP + DNA replication + 0.015776 dTTP + 0.0079397 FAD + 0.0079397 Fe2+ + 0.0079397 Fe3+ + 0.261 L-glutamine + 0.261 L-glutamate + 0.40933 Glycine + 0.0018061 glycerol teichoic acid (n=45), linked, unsubstituted + 0.0018061 glycerol teichoic acid (n=45), linked, D-ala substituted + 0.0018061 glycerol teichoic acid (n=45), linked, glucose substituted + 0.0079397 Reduced glutathione + 0.042403 GTP + 41.257 H+ + 0.081948 L-histidine + 0.0018061 Isoheptadecanoyllipoteichoic acid (n=24), linked, unsubstituted + 0.0018061 Isoheptadecanoyllipoteichoic acid (n=24), linked, N-acetyl-D-glucosamine + 0.0018061 Isoheptadecanoyllipoteichoic acid (n=24), linked, D-alanine substituted + 0.0018061 Isoheptadecanoyllipoteichoic acid (n=24), linked, glucose substituted + 0.27043 L-isoleucine + 0.0079397 potassium + 0.34746 L-leucine + 0.3237 L-lysine + 0.1135 L-methionine + 0.0079397 magnesium + 0.0079397 Mn2+ + 0.0079397 Menaquinone 8 + 0.0079397 NAD+ + 0.0079397 NADP+ + 0.0085871 phosphatidylethanolamine (dioctadecanoyl, n-C18:0) + 0.0085871 Phosphatidylethanolamine (14-methyl-hexadecanoyl, anteiso-C17) + 0.0085871 Phosphatidylethanolamine (15-methyl-hexadecanoyl, iso-C17) + 0.0085871 Phosphatidylglycerol (dioctadecanoyl, n-C18:0) + 0.0085871 Phosphatidylglycerol (14-methyl-hexadecanoyl, anteiso-C17) + 0.0085871 Phosphatidylglycerol (15-methyl-hexadecanoyl, iso-C17) + 0.17619 L-phenylalanine + 0.0079397 Protoheme + 0.16103 L-proline + Protein biosynthesis + 0.0079397 Putrescine + 0.0079397 Pyridoxal 5-phosphate + 0.0079397 Ubiquinone-8 + 0.0079397 Riboflavin + RNA transcription + 0.21675 L-serine + 0.0079397 Siroheme + 0.0079397 sulfate + 0.0079397 Spermidine + 0.0018061 Stearoyllipoteichoic acid (n=24), linked, unsubstituted + 0.0018061 Stearoyllipoteichoic acid (n=24), linked, N-acetyl-D-glucosamine + 0.0018061 Stearoyllipoteichoic acid (n=24), linked, D-alanine substituted + 0.0018061 Stearoyllipoteichoic acid (n=24), linked, glucose substituted + 0.0018061 minor teichoic acid (acetylgalactosamine glucose phosphate, n=30) + 0.0079397 5,6,7,8-Tetrahydrofolate + 0.0079397 Thiamine diphosphate + 0.18684 L-threonine + 0.054496 L-tryptophan + 0.11104 L-tyrosine + 0.0018061 Undecaprenyl diphosphate + 0.028225 UTP + 0.30772 L-valine + 0.0079397 Zinc => 0.0072242 Peptidoglycan polymer (n-1 subunits) + 41.257 ADP + 0.0079397 apoprotein + Produced biomass + 0.0079397 Cobinamide + 0.0079397 5,6-Dimethylbenzimidazole + 45.354 H2O + 41.2491 phosphate + 0.1849 Diphosphate in the cytosol. bio1, no gene assigned.
- H+ + NADH + Riboflavin => NAD+ + Reduced riboflavin in the cytosol. flavin reductase (NAD) (EC 1.5.1.36, 1.5.1.41), encoded by HMPREF1113_RS09040. MetaNetX MNXR82867.
- Reduced ferredoxin + NADP+ <=> Oxidized ferredoxin + H+ + NADPH in the cytosol. ferredoxin oxidoreductase (EC 1.18.1.2), encoded by WP_000081039.1. MetaNetX MNXR2293.
- H+ + Menaquinone 8 + NADH => Menaquinol 8 + NAD+ in the cytosol. NADH dehydrogenase (menaquinone-8 & 0 protons) (EC 1.6.5.3), encoded by WP_000158123.1. MetaNetX MNXR83428.
- H+ + NADH + Ubiquinone-8 => NAD+ + Ubiquinol-8 in the cytosol. NADH dehydrogenase (ubiquinone-8 ) (EC 1.6.5.3), encoded by WP_000158123.1. MetaNetX MNXR83430.
- 4.5 H+ [cytosol] + NADH [cytosol] + Ubiquinone-8 [cytosol] => 3.5 H+ [extracellular space] + NAD+ [cytosol] + Ubiquinol-8 [cytosol]. NADH dehydrogenase (ubiquinone-8 & 3.5 protons) (EC 1.6.5.3), encoded by WP_000036762.1. MetaNetX MNXR83431.
- 3 H+ [cytosol] + Menaquinone 8 [cytosol] + NADH [cytosol] => 2 H+ [extracellular space] + Menaquinol 8 [cytosol] + NAD+ [cytosol]. NADH dehydrogenase (menaquinone-8 & 2 protons) (EC 1.6.5.3), encoded by WP_000036762.1. MetaNetX MNXR69516.
- 2-Demethylmenaquinone 8 [cytosol] + 3.8 H+ [cytosol] + NADH [cytosol] => 2-Demethylmenaquinol 8 [cytosol] + 2.8 H+ [extracellular space] + NAD+ [cytosol]. NADH dehydrogenase (demethylmenaquinone-8 & 2.8 protons) (EC 1.6.5.3), encoded by WP_000036762.1. MetaNetX MNXR69517.
- 2-Demethylmenaquinone 8 + H+ + NADH => 2-Demethylmenaquinol 8 + NAD+ in the cytosol. NADH dehydrogenase (demethylmenaquinone-8 & 0 protons) (EC 1.6.5.3), encoded by WP_000158123.1. MetaNetX MNXR26765.
- Glycerol 3-phosphate + Chinone <=> Dihydroxyacetone phosphate + Hydroquinone in the cytosol. sn-glycerol 3-phosphate:quinone oxidoreductase, encoded by WP_000745032.1.